Cardiolipin Biosynthesis CL(16:1(9Z)/20:5(5Z,8Z,11Z,14Z,17Z)/16:0/20:5(5Z,8Z,11Z,14Z,17Z)) (SMP0211174)

Organism: Homo sapiens
Category: Metabolite Pathway / Metabolic

Reactions among these elements:
1. Dihydroxyacetone phosphate + NADH => Glycerol 3-phosphate + NAD; catalyst: Glycerol-3-phosphate dehydrogenase [NAD(+)], cytoplasmic (GPD1)
2. CDP-DG(16:1(9Z)/20:5(5Z,8Z,11Z,14Z,17Z)) + Glycerol 3-phosphate => PGP(16:1(9Z)/20:5(5Z,8Z,11Z,14Z,17Z)) + Cytidine monophosphate; catalyst: CDP-diacylglycerol--glycerol-3-phosphate 3-phosphatidyltransferase, mitochondrial
3. LysoPA(16:1(9Z)/0:0) + Eicosapentaenoyl-CoA => Coenzyme A + PA(16:1(9Z)/20:5(5Z,8Z,11Z,14Z,17Z)); catalyst: 1-Acyl-sn-glycerol-3-phosphate acyltransferase epsilon

Proteins:
Glycerol-3-phosphate dehydrogenase [NAD(+)], cytoplasmic (GPD1, P21695); 1-Acyl-sn-glycerol-3-phosphate acyltransferase epsilon (AGPAT5, Q9NUQ2); Phosphatidate cytidylyltransferase 2 (CDS2, O95674); CDP-diacylglycerol--glycerol-3-phosphate 3-phosphatidyltransferase, mitochondrial (PGS1, Q32NB8); Phosphatidylglycerophosphatase and protein-tyrosine phosphatase 1 (PTPMT1, Q8WUK0); Cardiolipin synthase (CRLS1, Q9UJA2); Glycerol-3-phosphate acyltransferase

Genes in the diagram:
GPAM

Metabolites:
CDP-DG(16:0/20:5(5Z,8Z,11Z,14Z,17Z)); CDP-DG(16:1(9Z)/20:5(5Z,8Z,11Z,14Z,17Z)); Coenzyme A; Cytidine monophosphate; Cytidine triphosphate; Dihydroxyacetone phosphate; Eicosapentaenoyl-CoA; Glycerol 3-phosphate; Hydrogen Ion; LysoPA(16:1(9Z)/0:0); NAD; NADH; PA(16:1(9Z)/20:5(5Z,8Z,11Z,14Z,17Z)); PG(16:0/16:0); PGP(16:1(9Z)/20:5(5Z,8Z,11Z,14Z,17Z)); Phosphate; Pyrophosphate; Water

Description:
Cardiolipin (CL) is an important component of the inner mitochondrial membrane where it constitutes about 20% of the total lipid composition. It is essential for the optimal function of numerous enzymes that are involved in mitochondrial energy metabolism (Wikipedia). Cardiolipin biosynthesis occurs mainly in the mitochondria, but there also exists an alternative synthesis route for CDP-diacylglycerol that takes place in the endoplasmic reticulum. This second route may supplement this pathway. All membrane-localized enzymes are coloured dark green in the image. First, dihydroxyacetone phosphate (or glycerone phosphate) from glycolysis is used by the cytosolic enzyme glycerol-3-phosphate dehydrogenase [NAD(+)] to synthesize sn-glycerol 3-phosphate. Second, the mitochondrial outer membrane enzyme glycerol-3-phosphate acyltransferase esterifies an acyl-group to the sn-1 position of sn-glycerol 3-phosphate to form 1-acyl-sn-glycerol 3-phosphate (lysophosphatidic acid or LPA). Third, the enzyme 1-acyl-sn-glycerol-3-phosphate acyltransferase converts LPA into phosphatidic acid (PA or 1,2-diacyl-sn-glycerol 3-phosphate) by esterifying an acyl-group to the sn-2 position of the glycerol backbone. PA is then transferred to the inner mitochondrial membrane to continue cardiolipin synthesis. Fourth, magnesium-dependent phosphatidate cytidylyltransferase catalyzes the conversion of PA into CDP-diacylglycerol. Fifth, CDP-diacylglycerol--glycerol-3-phosphate 3-phosphatidyltransferase synthesizes phosphatidylglycerophosphate (PGP). Sixth, phosphatidylglycerophosphatase and protein-tyrosine phosphatase dephosphorylates PGP to form phosphatidylglycerol (PG). Last, cardiolipin synthase catalyzes the synthesis of cardiolipin by transferring a phosphatidyl group from a second CDP-diacylglycerol to PG. It requires a divalent metal cation cofactor.

References:
PMID 16678169, PMID 21173190, PMID 22409430, PMID 18238778, PMID 16460752, PMID 24549054, PMID 7772607, PMID 14702039, PMID 17974005